Path2Models BMID000000142099: Folate biosynthesis
Organism: Ignavibacterium album (strain DSM 19864 / JCM 16511 / NBRC 101810 / Mat9-16)
26 reactions and 17 genes.
The model assigns no subsystems; reactions are grouped by the KEGG pathway of their KEGG reaction, so a group may be only a fragment of its pathway. Arrows are two-way because the pipeline did not curate directions.

1. dihydrofolate:NAD+ oxidoreductase (MNXR14999_i), EC 1.5.1.3
   H(+) + NADH(2-) + folate ⇌ dihydrofolate(2-) + NAD(+)  (intracellular)
   Genes: IALB_2114

2. 5,6,7,8-tetrahydrofolate:NAD+ oxidoreductase (MNXR14705_i), EC 1.5.1.3
   H(+) + NADH(2-) + dihydrofolate(2-) ⇌ (6S)-5,6,7,8-tetrahydrofolate + NAD(+)  (intracellular)
   Genes: IALB_2114

3. 5,6,7,8-tetrahydrofolate:NAD+ oxidoreductase (MNXR14706_i), EC 1.5.1.3
   2 H(+) + 2 NADH(2-) + folate ⇌ (6S)-5,6,7,8-tetrahydrofolate + 2 NAD(+)  (intracellular)
   Genes: IALB_2114

4. 5,6,7,8-tetrahydrofolate:NADP+ oxidoreductase (MNXR1561_i), EC 1.5.1.3
   H(+) + dihydrofolate(2-) + NADPH ⇌ NADP(+) + (6S)-5,6,7,8-tetrahydrofolate  (intracellular)
   Genes: IALB_2114

5. dihydrofolate:NADP+ oxidoreductase (MNXR2269_i), EC 1.5.1.3
   H(+) + NADPH + folate ⇌ dihydrofolate(2-) + NADP(+)  (intracellular)
   Genes: IALB_2114

6. 7,8-dihydropteroate:L-glutamate ligase (ADP-forming) (MNXR32670_i), EC 6.3.2.12, 6.3.2.17
   H(+) + dihydrofolate(2-) + ADP + phosphate ⇌ ATP + L-glutamate + 7,8-dihydropteroate  (intracellular)
   Genes: IALB_1616

7. 2-amino-4-hydroxy-6-hydroxymethyl-7,8-dihydropteridine-diphosphate:4-aminobenzoate 2-amino-4-hydroxydihydropteridine-6-methenyltransferase (MNXR55231_i), EC 2.5.1.15
   2-Amino-4-hydroxy-6-hydroxymethyl-7,8-dihydropteridine diphosphate + 4-aminobenzoate ⇌ diphosphate(3-) + 7,8-dihydropteroate  (intracellular)
   Genes: IALB_1594

8. 2-amino-4-hydroxy-6-hydroxymethyl-7,8-dihydropteridine:4-aminobenzoate 2-amino-4-hydroxydihydropteridine-6-methenyltransferase (MNXR1587_i), EC 2.5.1.15
   H2O + 7,8-dihydropteroate ⇌ 4-aminobenzoate + 2-amino-6-(hydroxymethyl)-7,8-dihydropteridin-4-ol  (intracellular)
   Genes: IALB_1594

9. ATP:2-amino-4-hydroxy-6-hydroxymethyl-7,8-dihydropteridine 6'-pyrophosphotransferase (MNXR55638_i), EC 2.7.6.3
   H(+) + 2-Amino-4-hydroxy-6-hydroxymethyl-7,8-dihydropteridine diphosphate + AMP ⇌ ATP + 2-amino-6-(hydroxymethyl)-7,8-dihydropteridin-4-ol  (intracellular)
   Genes: IALB_2376

10. 2-amino-4-hydroxy-6-(D-erythro-1,2,3-trihydroxypropyl)-7,8-dihydropteridine glycolaldehyde-lyase (MNXR1567_i), EC 4.1.2.25
   7,8-dihydroneopterin ⇌ glycolaldehyde + 2-amino-6-(hydroxymethyl)-7,8-dihydropteridin-4-ol  (intracellular)
   Genes: IALB_2377

11. 4-amino-4-deoxychorismate pyruvate-lyase (MNXR467_i), EC 4.1.3.38
   H(+) + pyruvate + 4-aminobenzoate ⇌ 4-amino-4-deoxychorismate(1-)  (intracellular)
   Genes: IALB_1734

12. chorismate:L-glutamine aminotransferase (MNXR30623_i), EC 2.6.1.85
   chorismate(2-) + L-glutamine zwitterion ⇌ 4-amino-4-deoxychorismate(1-) + L-glutamate  (intracellular)
   Genes: IALB_1734

13. Tetrahydrofolyl-[Glu](n):L-glutamate gamma-ligase (ADP-forming) (MNXR36005_i), EC 6.3.2.17
   Tetrahydrofolyl-[Glu](n) + ATP + L-glutamate ⇌ Tetrahydrofolyl-[Glu](n) + ADP + phosphate  (intracellular)
   Genes: IALB_1616

14. Tetrahydrofolate:L-glutamate gamma-ligase (ADP-forming) (MNXR55940_i), EC 6.3.2.17
   ATP + (6S)-5,6,7,8-tetrahydrofolate + L-glutamate ⇌ a tetrahydrofolate-glutamate + ADP + phosphate  (intracellular)
   Genes: IALB_1616

15. GTP 8,9-lyase (cyclic pyranopterin monophosphate-forming) (MNXR61132_i), EC 4.1.99.18
   H2O + GTP ⇌ diphosphate(3-) + cyclic pyranopterin monophosphate hydrate  (intracellular)
   Genes: IALB_2808 or IALB_2809

16. 5,6,7,8-tetrahydrofolate:NADP+ oxidoreductase (MNXR14707_i), EC 1.5.1.3
   2 H(+) + 2 NADPH + folate ⇌ 2 NADP(+) + (6S)-5,6,7,8-tetrahydrofolate  (intracellular)
   Genes: IALB_2114

17. 7-aminomethyl-7-carbaguanine:NADP+ oxidoreductase (MNXR8748_i), EC 1.7.1.13
   3 H(+) + 7-cyano-7-deazaguanine + 2 NADPH ⇌ 7-ammoniomethyl-7-deazaguanine + 2 NADP(+)  (intracellular)
   Genes: IALB_0289

18. GTP 8,9-hydrolase (MNXR59148_i), EC 3.5.4.16
   H(+) + H2O + GTP ⇌ Formamidopyrimidine nucleoside triphosphate  (intracellular)
   Genes: IALB_0870 or IALB_1339

19. formamidopyrimidine nucleoside triphosphate amidohydrolase (MNXR59764_i), EC 3.5.4.16
   H2O + Formamidopyrimidine nucleoside triphosphate ⇌ 2 H(+) + formate + triaminopyrimidine triphosphate  (intracellular)
   Genes: IALB_0870 or IALB_1339

20. 2,5-Diaminopyrimidine nucleoside triphosphate mutase (MNXR59765_i), EC 3.5.4.16
   H(+) + triaminopyrimidine triphosphate ⇌ 2,5-Diamino-6-(5'-triphosphoryl-3',4'-trihydroxy-2'-oxopentyl)- amino-4-oxopyrimidine  (intracellular)
   Genes: IALB_0870 or IALB_1339

21. 2-Amino-4-hydroxy-6-(erythro-1,2,3-trihydroxypropyl) dihydropteridine triphosphate hydrolase (MNXR59688_i), EC 3.5.4.16
   H(+) + H2O + 7,8-dihydroneopterin 3'-triphosphate(4-) ⇌ 2,5-Diamino-6-(5'-triphosphoryl-3',4'-trihydroxy-2'-oxopentyl)- amino-4-oxopyrimidine  (intracellular)
   Genes: IALB_0870 or IALB_1339

22. 7-carboxy-7-carbaguanine:ammonia ligase (ADP-forming) (MNXR19155_i), EC 6.3.4.20
   H(+) + H2O + 7-cyano-7-deazaguanine + ADP + phosphate ⇌ NH4(+) + ATP + 7-carboxy-7-deazaguanine  (intracellular)
   Genes: IALB_0290

23. 6-carboxy-5,6,7,8-tetrahydropterin ammonia-lyase (MNXR61298_i), EC 4.3.99.3
   H(+) + 6-carboxy-5,6,7,8-tetrahydropterin ⇌ NH4(+) + 7-carboxy-7-deazaguanine  (intracellular)
   Genes: IALB_0357

24. 2-Amino-4-hydroxy-6-(erythro-1,2,3-trihydroxypropyl) dihydropteridine triphosphate phosphohydrolase (alkaline optimum) (MNXR603_i), EC 3.1.3.1
   3 H2O + 7,8-dihydroneopterin 3'-triphosphate(4-) ⇌ 2 H(+) + 3 phosphate + 7,8-dihydroneopterin  (intracellular)
   Genes: IALB_2233 or IALB_2862

25. 2-amino-4-hydroxy-6-(erythro-1,2,3-trihydroxypropyl) dihydropteridine triphosphate lyase (MNXR4511_i), EC 4.2.3.12
   H(+) + triphosphate(4-) + 6-pyruvoyl-5,6,7,8-tetrahydropterin ⇌ H(+) + 7,8-dihydroneopterin 3'-triphosphate(4-)  (intracellular)
   Genes: IALB_0354 or IALB_1338

26. 7,8-dihydroneopterin 3'-triphosphate acetaldehyde-lyase (6-carboxy-5,6,7,8-tetrahydropterin and triphosphate-forming) (MNXR19140_i), EC 4.1.2.50
   H(+) + H2O + 7,8-dihydroneopterin 3'-triphosphate(4-) ⇌ 2 H(+) + 6-carboxy-5,6,7,8-tetrahydropterin + triphosphate(4-) + acetaldehyde  (intracellular)
   Genes: IALB_0354 or IALB_1338

Genes: IALB_2114, IALB_1734, IALB_1616, IALB_1594, IALB_2376, IALB_2377, IALB_0870, IALB_1339, IALB_2233, IALB_2862, IALB_0354, IALB_1338, IALB_2808, IALB_2809, IALB_0357, IALB_0290, IALB_0289